Peptide metabolism in Enterococcus faecium Com15
Subsystem of AGORA2 Enterococcus faecium Com15, a genome-scale metabolic model of Enterococcus faecium Com15, version 2.01. It holds 18 reactions and 3 genes.

1. Hydrolysis of L-alanyl-L-aspartate, EC 3.4.11.23
   L-alanyl-L-aspartate + H2O <=> L-alanine + L-aspartate  (cytosol)
   Genes: EFWG_RS11790 or EFWG_RS12315 or EFWG_RS15375

2. Hydrolysis of L-alanyl-L-glutamine, EC 3.4.11.23
   L-alanyl-L-glutamine + H2O <=> L-alanine + L-glutamine  (cytosol)
   Genes: EFWG_RS11790 or EFWG_RS12315 or EFWG_RS15375

3. Hydrolysis of L-alanyl-L-glutamate, EC 3.4.11.23
   L-alanyl-L-glutamate + H2O <=> L-alanine + L-glutamate  (cytosol)
   Genes: EFWG_RS11790 or EFWG_RS12315 or EFWG_RS15375

4. Hydrolysis of L-alanylglycine, EC 3.4.11.23
   L-alanylglycine + H2O <=> L-alanine + Glycine  (cytosol)
   Genes: EFWG_RS11790 or EFWG_RS12315 or EFWG_RS15375

5. Hydrolysis of L-alanyl-L-histidine, EC 3.4.11.23
   L-alanyl-L-histidine + H2O <=> L-alanine + L-histidine  (cytosol)
   Genes: EFWG_RS11790 or EFWG_RS12315 or EFWG_RS15375

6. Hydrolysis of L-alanyl-L-leucine, EC 3.4.11.23
   L-alanyl-L-leucine + H2O <=> L-alanine + L-leucine  (cytosol)
   Genes: EFWG_RS11790 or EFWG_RS12315 or EFWG_RS15375

7. Hydrolysis of L-alanyl-L-threonine, EC 3.4.11.23
   L-alanyl-L-threonine + H2O <=> L-alanine + L-threonine  (cytosol)
   Genes: EFWG_RS11790 or EFWG_RS12315 or EFWG_RS15375

8. Hydrolysis of L-methionyl-L-alanine, EC 3.4.11.23
   H2O + L-methionyl-L-alanine <=> L-alanine + L-methionine  (cytosol)
   Genes: EFWG_RS11790 or EFWG_RS12315 or EFWG_RS15375

9. Hydrolysis of Glycyl-L-methionine, EC 3.4.11.23
   Glycyl-L-methionine + H2O <=> Glycine + L-methionine  (cytosol)
   Genes: EFWG_RS11790 or EFWG_RS12315 or EFWG_RS15375

10. Hydrolysis of Glycyl-L-asparagine, EC 3.4.11.23
   Glycyl-L-asparagine + H2O <=> L-asparagine + Glycine  (cytosol)
   Genes: EFWG_RS11790 or EFWG_RS12315 or EFWG_RS15375

11. Hydrolysis of Glycyl-L-aspartate, EC 3.4.11.23
   Glycyl-L-aspartate + H2O <=> L-aspartate + Glycine  (cytosol)
   Genes: EFWG_RS11790 or EFWG_RS12315 or EFWG_RS15375

12. Hydrolysis of Glycyl-L-glutamine, EC 3.4.11.23
   Glycyl-L-glutamine + H2O <=> L-glutamine + Glycine  (cytosol)
   Genes: EFWG_RS11790 or EFWG_RS12315 or EFWG_RS15375

13. Hydrolysis of Glycyl-L-glutamate, EC 3.4.11.23
   Glycyl-L-glutamate + H2O <=> L-glutamate + Glycine  (cytosol)
   Genes: EFWG_RS11790 or EFWG_RS12315 or EFWG_RS15375

14. Hydrolysis of Glycylleucine, EC 3.4.11.2
   Glycylleucine + H2O <=> Glycine + L-leucine  (cytosol)
   Genes: EFWG_RS11790 or EFWG_RS12315 or EFWG_RS15375

15. Hydrolysis of Glycylphenylalanine, EC 3.4.11.2
   Glycylphenylalanine + H2O <=> Glycine + L-phenylalanine  (cytosol)
   Genes: EFWG_RS11790 or EFWG_RS12315 or EFWG_RS15375

16. Hydrolysis of Prolylglycine, EC 3.4.13.18
   Glycylproline + H2O <=> Glycine + L-proline  (cytosol)
   Genes: EFWG_RS11790 or EFWG_RS12315 or EFWG_RS15375

17. Hydrolysis of Glycyl-L-tyrosine, EC 3.4.11.23
   Glycyl-L-tyrosine + H2O <=> Glycine + L-tyrosine  (cytosol)
   Genes: EFWG_RS11790 or EFWG_RS12315 or EFWG_RS15375

18. Gly-Cys aminopeptidase
   Gly-Cys + H2O => L-cysteine + Glycine  (cytosol)
   Genes: EFWG_RS11790 or EFWG_RS12315 or EFWG_RS15375

Genes: EFWG_RS11790, EFWG_RS12315, EFWG_RS15375